796_or_mb1_mdr_rdr_dp_mb2_lib_bz_fix (JorgeAEP/JorgeEspejel_MasterThesis): Aromatic Compounds Degradation, B Ketoadipate pathway
Organism: an organism or community that the file does not name
15 reactions and 11 genes.
The model file names no subsystems; reactions are grouped by the subsystem or pathway that their identifiers have in BiGG, VMH, KEGG or MetaCyc, so a group may be only a fragment of its pathway.

- Trans 4 Hydroxycinnamate + ATP + CoA → AMP + P coumaroyl CoA C30H38N7O18P3S1 + Diphosphate in the cytosol. 4-Coumarate:Coa Ligase (AMP-Forming) (EC 6.2.1.12), encoded by CPMLCC_04007. Rhea 19641, 19642; KEGG R01616; MetaNetX MNXR94998.
- P coumaroyl CoA C30H38N7O18P3S1 + H2O → 4-Hydroxybenzaldehyde + Acetyl-CoA in the cytosol. Enoyl CoA hydratasealdolase, encoded by CPMLCC_01181. MetaNetX MNXR96826.
- 4-Hydroxybenzoate + H+ + NADPH + O2 → 3,4-Dihydroxybenzoate + H2O + NADP+ in the cytosol. 4 hydroxybenzoate NADPHoxygen oxidoreductase  3 hydroxylating (EC 1.14.13.2, 1.14.13.33), encoded by CPMLCC_01184. Rhea 19477, 19478; KEGG R01298; MetaNetX MNXR95009.
- 3,4-Dihydroxybenzoate + O2 → Cis,cis-Butadiene-1,2,4-tricarboxylate + 2 H+ in the cytosol. Protocatechuate 3 4 dioxygenase (EC 1.13.11.3), encoded by CPMLCC_01188 and CPMLCC_01189. Rhea 10084, 10085; KEGG R01631; MetaNetX MNXR102399.
- H+ + Cis,cis-Butadiene-1,2,4-tricarboxylate → 4-Carboxymuconolactone in the cytosol. 3 carboxy cis cis muconate cycloisomerase (EC 5.5.1.2), encoded by CPMLCC_01190. Rhea 23656, 23657; KEGG R03307; MetaNetX MNXR101765.
- 4-Carboxymuconolactone + H+ → 5-Oxo-4,5-dihydrofuran-2-acetate + CO2 in the cytosol. 4 carboxymuconolactone decarboxylase (EC 4.1.1.44), encoded by CPMLCC_01462. KEGG R03470; MetaNetX MNXR94999.
- 5-Oxo-4,5-dihydrofuran-2-acetate + H2O → 3-Oxoadipate + H+ in the cytosol. 3-oxoadipate enol-lactone hydrolase (EC 3.1.1.24), encoded by CPMLCC_01191. Rhea 10184, 10185; KEGG R02991; MetaNetX MNXR102247.
- 3-Oxoadipate + Succinyl-CoA → 3-Oxoadipyl-CoA + Succinate in the cytosol. 3-oxoadipate CoA-transferase (EC 2.8.3.6), no gene assigned. Rhea 12048, 12049; KEGG R02990; MetaNetX MNXR94940.
- 3,4-Dihydroxy-trans-cinnamate + ATP + CoA → AMP + Caffeoyl-CoA + Diphosphate in the cytosol. Feruloyl coenzyme A synthetase  AMP forming (EC 6.2.1.12), encoded by CPMLCC_04007. Rhea 36299, 36300; KEGG R01943; MetaNetX MNXR96446.
- Caffeoyl-CoA + H2O → 3,4-dihydroxybenzaldehyde + Acetyl-CoA in the cytosol. Enoyl CoA hydratasealdolase, encoded by CPMLCC_01181. Rhea 36307, 36308; MetaNetX MNXR96441.
- 3,4-dihydroxybenzaldehyde + H2O + NAD+ → 3,4-Dihydroxybenzoate + 2 H+ + NADH in the cytosol. Vanillin NAD oxidoreductase  34dhbald, encoded by CPMLCC_01182. Rhea 36311, 36312; MetaNetX MNXR105210.
- ATP + CoA + Ferulate → AMP + Feruloyl-CoA + Diphosphate in the cytosol. Feruloyl coenzyme A synthetase  AMP forming (EC 6.2.1.12, 6.2.1.34), encoded by CPMLCC_04007. Rhea 36251, 36252; KEGG R02194; MetaNetX MNXR99582.
- Feruloyl-CoA + H2O → Acetyl-CoA + Vanillin in the cytosol. Enoyl coa hydratasealdolase (EC 4.1.2.41), encoded by CPMLCC_01181. MetaNetX MNXR99474.
- H2O + NAD+ + Vanillin → 2 H+ + NADH + Vanillate in the cytosol. VanillinNAD oxidoreductase (EC 1.2.1.67), encoded by CPMLCC_01182. Rhea 13309, 13310; KEGG R05699; MetaNetX MNXR105208.
- H+ + NADH + O2 + Vanillate → 3,4-Dihydroxybenzoate + Formaldehyde + H2O + NAD+ in the cytosol. Vanillateoxygen oxidoreductase  demethylating (EC 1.14.13.82), encoded by CPMLCC_01174 and CPMLCC_01175. Rhea 13021, 13022; KEGG R05274; MetaNetX MNXR105212.